bin_151 (msysbio/microbetag): Glyoxylate and dicarboxylate metabolism
Organism: an organism or community that the file does not name
3 reactions and 2 genes.
The model file names no subsystems; reactions are grouped by the subsystem or pathway that their identifiers have in BiGG, VMH, KEGG or MetaCyc, so a group may be only a fragment of its pathway.

reaction | equation | compartment | EC | gene rule | PMID
GLYCTO1: Glycolate oxidase | Glycolate + O2 -> Glyoxylate + Hydrogen peroxide | cytosol | 1.1.3.15 | c_000000098716_1451_2806__ | -
SPT_syn: Serine-glyoxilate aminotransferase | Glyoxylate + L-Serine <-> Glycine + Hydroxypyruvate | cytosol | 2.6.1.45 | - | -
HBCHLR: (3R)-3-Hydroxybutanoyl-CoA hydro-lyase | (R)-3-Hydroxybutyryl-CoA <-> Crotonoyl-CoA + H2O | cytosol | 4.2.1.55 | c_000000155872_702_1484__ | -

Genes: c_000000098716_1451_2806__, c_000000155872_702_1484__